One subsystem of Path2Models BMID000000140566, a genome-scale metabolic model of Bos taurus: 62 reactions and 99 genes.
The model assigns no subsystems; reactions are grouped by the KEGG pathway of their KEGG reaction, so a group may be only a fragment of its pathway. Arrows are two-way because the pipeline did not curate directions.

reaction | equation | compartment | EC | gene rule | PMID
L-Glutamate:ammonia ligase (ADP-forming) | H(+) + L-glutamine zwitterion + ADP + phosphate ⇌ NH4(+) + ATP + L-glutamate | intracellular | 6.3.1.2 | GLUL or GLS or GLS2 or MetaCyc_281199_MONOMER | -
L-glutamate:NAD+ oxidoreductase (deaminating) | H2O + NAD(+) + L-glutamate ⇌ H(+) + NADH(2-) + NH4(+) + 2-oxoglutarate | intracellular | 1.4.1.2, 1.4.1.3, 1.4.1.4 | GLUD1 | -
L-Glutamate:NADP+ oxidoreductase (deaminating) | H2O + NADP(+) + L-glutamate ⇌ H(+) + NH4(+) + 2-oxoglutarate + NADPH | intracellular | 1.4.1.13, 1.4.1.2, 1.4.1.3, 1.4.1.4 | GLUD1 or MetaCyc_281785_MONOMER | -
L-Ornithine:2-oxo-acid aminotransferase | L-ornithinium(1+) + 2-oxoglutarate ⇌ L-glutamic 5-semialdehyde zwitterion + L-glutamate | intracellular | 2.6.1.13 | OAT or MetaCyc_505323_MONOMER | -
L-Glutamate 5-semialdehyde:NAD+ oxidoreductase | H2O + L-glutamic 5-semialdehyde zwitterion + NAD(+) ⇌ 2 H(+) + NADH(2-) + L-glutamate | intracellular | 1.5.1.12 | ALDH4A1 | -
L-Glutamine amidohydrolase | H2O + L-glutamine zwitterion ⇌ NH4(+) + L-glutamate | intracellular | 1.4.1.13, 1.4.7.1, 3.5.1.2, 3.5.1.38, 4.3.3.6, 6.3.5.4, 6.3.5.5 | GLS or GLS2 or GLUL or MetaCyc_525335_MONOMER | -
(S)-1-pyrroline-5-carboxylate:NAD+ oxidoreductase | 2 H2O + (S)-1-pyrroline-5-carboxylate + NAD(+) ⇌ H(+) + NADH(2-) + L-glutamate | intracellular | 1.5.1.-, 1.5.1.12 | ALDH4A1 or MetaCyc_ENSBTAG00000030335_MONOMER | -
(S)-1-pyrroline-5-carboxylate:NADP+ oxidoreductase | 2 H2O + (S)-1-pyrroline-5-carboxylate + NADP(+) ⇌ H(+) + NADPH + L-glutamate | intracellular | 1.5.1.12 | ALDH4A1 | -
acetyl-CoA:L-glutamate N-acetyltransferase | H(+) + CoA + N-acetyl-L-glutamate(2-) ⇌ acetyl-CoA(4-) + L-glutamate | intracellular | 2.1.4.1, 2.3.1.1 | NAGS or NAGS or MetaCyc_538004_MONOMER | -
acetyl-CoA:putrescine N-acetyltransferase | H(+) + N-acetylputrescinium + CoA ⇌ putrescine + acetyl-CoA(4-) | intracellular | 2.3.1.57 | SAT2 or SAT1 | -
S-adenosylmethioninamine:putrescine 3-aminopropyltransferase | H(+) + spermidine(3+) + 5'-S-methyl-5'-thioadenosine ⇌ putrescine + S-adenosylmethioninaminium | intracellular | 2.5.1.16 | SRM or MetaCyc_505916_MONOMER | -
S-adenosyl-L-methionine carboxy-lyase [(5-deoxy-5-adenosyl)(3-aminopropyl)methylsulfonium-forming] | H(+) + S-adenosyl-L-methionine ⇌ CO(2) + S-adenosylmethioninaminium | intracellular | 4.1.1.50 | AMD1 or MetaCyc_280997_MONOMER | -
S-adenosylmethioninamine:spermidine 3-aminopropyltransferase | H(+) + 5'-S-methyl-5'-thioadenosine + spermine(4+) ⇌ spermidine(3+) + S-adenosylmethioninaminium | intracellular | 2.5.1.16, 2.5.1.22 | SMS or SRM or MetaCyc_615950_MONOMER | -
Spermidine:(acceptor) oxidoreductase | AH2 + propane-1,3-diamine + 4-ammoniobutanal ⇌ spermidine(3+) + H2O + an oxidized electron acceptor | intracellular | 1.5.99.6 | MetaCyc_282639_MONOMER | -
L-proline:(acceptor) oxidoreductase | H(+) + AH2 + (S)-1-pyrroline-5-carboxylate ⇌ L-proline + an oxidized electron acceptor | intracellular | 1.5.99.8 | PRODH or PYCR2 or PYCR3 or PYCR1 or MetaCyc_505094_MONOMER | -
L-Proline:NAD+ 5-oxidoreductase | H(+) + H(+) + NADH(2-) + (S)-1-pyrroline-5-carboxylate ⇌ L-proline + NAD(+) | intracellular | 1.5.1.2, 1.5.99.8 | PYCR2 or PYCR3 or PYCR1 or PRODH | -
trans-4-Hydroxy-L-proline:NAD+ 5-oxidoreductase | H(+) + H(+) + NADH(2-) + 1-pyrroline-3-hydroxy-5-carboxylate ⇌ NAD(+) + trans-4-hydroxy-L-proline zwitterion | intracellular | 1.5.1.12, 1.5.1.2 | PYCR2 or PYCR3 or PYCR1 or PRODH2 | -
L-Proline,2-oxoglutarate:oxygen oxidoreductase (4-hydroxylating) | CO(2) + succinate(2-) + trans-4-hydroxy-L-proline zwitterion ⇌ L-proline + 2-oxoglutarate + dioxygen | intracellular | 1.14.11.-, 1.14.11.2, 1.14.11.29 | P4HA3 or P4HA2 or P4HA1 | -
L-erythro-4-hydroxyglutamate:2-oxoglutarate aminotransferase | 2-oxoglutarate + 4-hydroxy-L-glutamate(1-) ⇌ L-glutamate + D-4-hydroxy-2-oxoglutarate | intracellular | 2.6.1.1, 2.6.1.23 | GOT1 or GOT2 | -
D-Aspartate:2-oxoglutarate aminotransferase | 4-hydroxy-L-glutamate(1-) + oxaloacetate ⇌ D-4-hydroxy-2-oxoglutarate + D-aspartate(1-) | intracellular | 2.6.1.21 | GOT1 or GOT2 | -
ATP:L-glutamate 5-phosphotransferase | ATP + L-glutamate ⇌ L-gamma-glutamyl phosphate(2-) + ADP | intracellular | 2.7.2.11 | ALDH18A1 or MetaCyc_514759_MONOMER | -
L-glutamate-5-semialdehyde:NADP+ 5-oxidoreductase (phosphorylating) | H(+) + L-gamma-glutamyl phosphate(2-) + NADPH ⇌ L-glutamic 5-semialdehyde zwitterion + NADP(+) + phosphate | intracellular | 1.2.1.41 | ALDH18A1 or MetaCyc_514759_MONOMER | -
R03314 | H(+) + H2O + (S)-1-pyrroline-5-carboxylate ⇌ L-glutamic 5-semialdehyde zwitterion | intracellular | - | - | -
L-Proline:NADP+ 5-oxidoreductase | 2 H(+) + (S)-1-pyrroline-5-carboxylate + NADPH ⇌ L-proline + NADP(+) | intracellular | 1.5.1.2 | PYCR2 or PYCR3 or PYCR1 or PRODH or MetaCyc_539606_MONOMER or MetaCyc_504987_MONOMER | -
trans-4-Hydroxy-L-proline:NADP+ 5-oxidoreductase | H(+) + H(+) + NADPH + 1-pyrroline-3-hydroxy-5-carboxylate ⇌ NADP(+) + trans-4-hydroxy-L-proline zwitterion | intracellular | 1.5.1.12, 1.5.1.2 | PYCR2 or PYCR3 or PYCR1 or PRODH2 | -
trans-4-Hydroxy-L-proline:(acceptor) oxidoreductase | H(+) + FADH2 + 1-pyrroline-3-hydroxy-5-carboxylate ⇌ trans-4-hydroxy-L-proline zwitterion + FAD | intracellular | 1.5.-.-, 1.5.1.12, 1.5.99.8 | PRODH2 or PYCR2 or PYCR3 or PYCR1 | -
4-Hydroxy-L-proline:NAD+ oxidoreductase | 2 H(+) + NADH(2-) + 4-oxoprolinate ⇌ NAD(+) + trans-4-hydroxy-L-proline zwitterion | intracellular | 1.1.1.104 | - | -
L-1-Pyrroline-3-hydroxy-5-carboxylate:NAD+ oxidoreductase | 2 H2O + NAD(+) + 1-pyrroline-3-hydroxy-5-carboxylate ⇌ H(+) + NADH(2-) + 4-hydroxy-L-glutamate(1-) | intracellular | 1.5.1.-, 1.5.1.12 | ALDH4A1 or MetaCyc_ENSBTAG00000030335_MONOMER | -
L-1-Pyrroline-3-hydroxy-5-carboxylate:NADP+ oxidoreductase | 2 H2O + NADP(+) + 1-pyrroline-3-hydroxy-5-carboxylate ⇌ H(+) + 4-hydroxy-L-glutamate(1-) + NADPH | intracellular | 1.5.1.12 | ALDH4A1 | -
L-erythro-4-Hydroxyglutamate:NAD+ oxidoreductase | H2O + L-4-hydroxyglutamate semialdehyde + NAD(+) ⇌ 2 H(+) + NADH(2-) + 4-hydroxy-L-glutamate(1-) | intracellular | 1.5.1.12, 1.5.99.8 | ALDH4A1 or PRODH | -
4-aminobutanal:NAD+ 1-oxidoreductase | H2O + 4-ammoniobutanal + NAD(+) ⇌ 2 H(+) + NADH(2-) + 4-aminobutanoate | intracellular | 1.2.1.-, 1.2.1.19, 1.2.1.3 | ALDH1B1 or ALDH7A1 or ALDH2 or ALDH3A2 or ALDH9A1 or MetaCyc_537539_MONOMER | -
L-Arginine:4-aminobutanoate amidinotransferase | L-ornithinium(1+) + 4-guanidinobutanoic acid zwitterion ⇌ 4-aminobutanoate + L-argininium(1+) | intracellular | 2.1.4.1 | GATM | -
4-Aminobutyraldehyde:NAD+ oxidoreductase | H2O + 4-ammoniobutanal + NADP(+) ⇌ 2 H(+) + 4-aminobutanoate + NADPH | intracellular | 1.2.1.3 | ALDH1B1 or ALDH7A1 or ALDH2 or ALDH3A2 or ALDH9A1 | -
L-histidine:4-aminobutanoate ligase (AMP-forming) | H(+) + diphosphate(3-) + AMP + homocarnosine ⇌ L-histidine zwitterion + 4-aminobutanoate + ATP | intracellular | 6.3.2.11 | CARNS1 | -
alpha-Aminobutyryl histidine hydrolase | H2O + homocarnosine ⇌ L-histidine zwitterion + 4-aminobutanoate | intracellular | 3.4.13.18, 3.4.13.20, 3.4.13.3 | CNDP2 or CNDP1 | -
4-Guanidinobutanoate amidinohydrolase | urea + 4-aminobutanoate ⇌ 4-guanidinobutanoic acid zwitterion + H2O | intracellular | 3.5.3.7 | GATM | -
4-acetamidobutanoate amidohydrolase | H2O + 4-acetamidobutanoate ⇌ 4-aminobutanoate + acetate | intracellular | 3.5.1.63 | - | -
N2-Acetyl-L-ornithine amidohydrolase | H2O + N(2)-acetyl-L-ornithine zwitterion ⇌ L-ornithinium(1+) + acetate | intracellular | 3.5.1.14, 3.5.1.16 | ACY1 | -
L-Arginine:glycine amidinotransferase | L-ornithinium(1+) + guanidinoacetic acid zwitterion ⇌ glycine + L-argininium(1+) | intracellular | 2.1.4.1 | GATM or MetaCyc_414732_MONOMER | -
2-(Nomega-L-arginino)succinate arginine-lyase (fumarate-forming) | L-argininium(1+) + fumarate(2-) ⇌ (N(omega)-L-arginino)succinate(1-) | intracellular | 4.3.2.1 | ASL or MetaCyc_512771_MONOMER | -
L-Citrulline:L-aspartate ligase (AMP-forming) | H(+) + diphosphate(3-) + AMP + (N(omega)-L-arginino)succinate(1-) ⇌ L-citrulline zwitterion + ATP + L-aspartate(1-) | intracellular | 6.3.4.5 | ASS1 or MetaCyc_280726_MONOMER | -
Carbamoyl-phosphate:L-ornithine carbamoyltransferase | H(+) + L-citrulline zwitterion + phosphate ⇌ L-ornithinium(1+) + carbamoyl phosphate(2-) | intracellular | 2.1.3.3 | OTC or MetaCyc_280887_MONOMER | -
L-Arginine amidinohydrolase | H2O + L-argininium(1+) ⇌ L-ornithinium(1+) + urea | intracellular | 3.5.3.1 | ARG1 or ARG2 or MetaCyc_518752_MONOMER or MetaCyc_513608_MONOMER | -
L-ornithine carboxy-lyase (putrescine-forming) | H(+) + L-ornithinium(1+) ⇌ putrescine + CO(2) | intracellular | 4.1.1.17 | ODC1 or 532108 or MetaCyc_506973_MONOMER or MetaCyc_281365_MONOMER | -
Carbon-dioxide:ammonia ligase (ADP-forming,carbamate-phosphorylating) | 3 H(+) + carbamoyl phosphate(2-) + 2 ADP + phosphate ⇌ CO(2) + NH4(+) + H2O + 2 ATP | intracellular | 6.3.4.16 | CPS1 or MetaCyc_510506_MONOMER | -
L-arginine carboxy-lyase (agmatine-forming) | H(+) + L-argininium(1+) ⇌ CO(2) + agmatinium(2+) | intracellular | 4.1.1.19 | AZIN2 or MetaCyc_506961_MONOMER | -
Agmatine amidinohydrolase | H2O + agmatinium(2+) ⇌ urea + putrescine | intracellular | 3.5.3.11 | AGMAT or MetaCyc_ENSBTAG00000002478_MONOMER | -
Putrescine:oxygen oxidoreductase (deaminating) | NH4(+) + hydrogen peroxide + 4-ammoniobutanal ⇌ putrescine + H2O + dioxygen | intracellular | 1.4.3.10, 1.4.3.22, 1.4.3.6 | AOC1 or MetaCyc_281002_MONOMER | -
D-Proline:oxygen oxidoreductase | H(+) + hydrogen peroxide + 1-pyrroline-2-carboxylate ⇌ dioxygen + D-proline zwitterion | intracellular | 1.4.3.3 | DAO | -
L-Arginine,NADPH:oxygen oxidoreductase (N-(omega)-hydroxyarginine-forming) | H(+) + dioxygen + NADPH + L-argininium(1+) ⇌ H(+) + N(omega)-hydroxyarginine + H2O + NADP(+) | intracellular | 1.14.13.165, 1.14.13.39 | NOS2 or NOS3 or NOS1 | -
N-(omega)-Hydroxyarginine,NADPH:oxygen oxidoreductase (nitric-oxide-forming) | H(+) + 2 H2O + 2 L-citrulline zwitterion + 2 nitric oxide + NADP(+) ⇌ 2 H(+) + 2 N(omega)-hydroxyarginine + 2 dioxygen + NADPH | intracellular | 1.14.13.165, 1.14.13.39 | NOS2 or NOS3 or NOS1 | -
N-Acetylputrescine:oxygen oxidoreductase(deaminating)(flavin-containing) | H(+) + NH4(+) + 4-acetamidobutanal + hydrogen peroxide ⇌ H(+) + N-acetylputrescinium + H2O + dioxygen | intracellular | 1.4.3.4 | MAOA or MAOB or MetaCyc_281293_MONOMER or MetaCyc_338445_MONOMER | -
N-Acetylputrescine acetylhydrolase | putrescine + acetate ⇌ N-acetylputrescinium + H2O | intracellular | 3.5.1.62 | SAT2 or SAT1 | -
L-Arginine,NADPH:oxygen oxidoreductase (nitric-oxide-forming) | 4 H2O + 2 L-citrulline zwitterion + 2 nitric oxide + 3 NADP(+) ⇌ H(+) + 4 dioxygen + 3 NADPH + 2 L-argininium(1+) | intracellular | 1.14.13.165, 1.14.13.39 | NOS2 or NOS3 or NOS1 or MetaCyc_521834_MONOMER or MetaCyc_282876_MONOMER or MetaCyc_287024_MONOMER | -
L-Arginine iminohydrolase | H2O + L-argininium(1+) ⇌ NH4(+) + L-citrulline zwitterion | intracellular | 3.5.3.15, 3.5.3.6 | NOS2 or NOS3 or NOS1 | -
cis-4-Hydroxy-D-proline:oxygen oxidoreductase (deaminating) | H(+) + 4-hydroxy-1-pyrroline-2-carboxylate + hydrogen peroxide ⇌ cis-4-hydroxy-D-proline zwitterion + dioxygen | intracellular | 1.4.3.3 | DAO | -
N2-Acetyl-L-ornithine:L-glutamate N-acetyltransferase | L-ornithinium(1+) + N-acetyl-L-glutamate(2-) ⇌ N(2)-acetyl-L-ornithine zwitterion + L-glutamate | intracellular | 2.3.1.35 | ACY1 | -
N4-Acetylaminobutanal:NAD+ oxidoreductase | 2 H(+) + NADH(2-) + 4-acetamidobutanoate ⇌ 4-acetamidobutanal + H2O + NAD(+) | intracellular | 1.2.1.3 | ALDH1B1 or ALDH7A1 or ALDH2 or ALDH3A2 or ALDH9A1 or MetaCyc_508629_MONOMER or MetaCyc_281618_MONOMER or MetaCyc_507477_MONOMER or MetaCyc_537539_MONOMER | -
N-succinyl-L-glutamate 5-semialdehyde:NAD+ oxidoreductase | 2 H(+) + NADH(2-) + N-(3-carboxylatopropanoyl)-L-glutamate(3-) ⇌ N-succinyl-L-glutamic 5-semialdehyde(2-) + H2O + NAD(+) | intracellular | 1.2.1.71 | MetaCyc_537539_MONOMER or MetaCyc_507477_MONOMER or MetaCyc_327692_MONOMER or MetaCyc_281618_MONOMER or MetaCyc_281615_MONOMER | -
R00135 | H2O + a peptide ⇌ L-proline + a peptide | intracellular | 3.4.11.5 | LAP3 | -
ATP:creatine N-phosphotransferase | H(+) + ADP + N-phosphocreatinate(2-) ⇌ ATP + creatine zwitterion | intracellular | 2.7.3.2 | 100851864 or CKMT1A or CKM or CKB or CKMT2 or MetaCyc_516210_MONOMER or MetaCyc_281692_MONOMER or MetaCyc_286822_MONOMER or MetaCyc_538944_MONOMER | -
S-Adenosyl-L-methionine:guanidinoacetate N-methyltransferase | H(+) + S-adenosyl-L-homocysteine + creatine zwitterion ⇌ S-adenosyl-L-methionine + guanidinoacetic acid zwitterion | intracellular | 2.1.1.2 | GAMT or MetaCyc_515270_MONOMER | -

Genes: ASS1, MetaCyc_280726_MONOMER, ASL, MetaCyc_512771_MONOMER, GLUD1, MetaCyc_281785_MONOMER, GLUL, GLS, GLS2, MetaCyc_281199_MONOMER, MetaCyc_525335_MONOMER, CPS1, MetaCyc_510506_MONOMER, ALDH4A1, MetaCyc_ENSBTAG00000030335_MONOMER, GAMT, MetaCyc_515270_MONOMER, GATM, MetaCyc_414732_MONOMER, SRM, MetaCyc_505916_MONOMER, AMD1, MetaCyc_280997_MONOMER, SMS, MetaCyc_615950_MONOMER, OTC, MetaCyc_280887_MONOMER, ARG1, ARG2, MetaCyc_518752_MONOMER, MetaCyc_513608_MONOMER, NAGS, MetaCyc_538004_MONOMER, ACY1, OAT, MetaCyc_505323_MONOMER, PYCR2, PYCR3, PYCR1, PRODH, MetaCyc_539606_MONOMER, MetaCyc_504987_MONOMER, MetaCyc_505094_MONOMER, LAP3, P4HA3, P4HA2, P4HA1, DAO, PRODH2, GOT1, GOT2, NOS2, NOS3, NOS1, 100851864, CKMT1A, CKM, CKB, CKMT2, MetaCyc_516210_MONOMER, MetaCyc_281692_MONOMER, MetaCyc_286822_MONOMER, MetaCyc_538944_MONOMER, AZIN2, MetaCyc_506961_MONOMER, AGMAT, MetaCyc_ENSBTAG00000002478_MONOMER, ODC1, 532108, MetaCyc_506973_MONOMER, MetaCyc_281365_MONOMER, ALDH18A1, MetaCyc_514759_MONOMER, AOC1, MetaCyc_281002_MONOMER, ALDH1B1, ALDH7A1, ALDH2, ALDH3A2, ALDH9A1, MetaCyc_537539_MONOMER, SAT2, SAT1, MAOA, MAOB, MetaCyc_281293_MONOMER, MetaCyc_338445_MONOMER, MetaCyc_508629_MONOMER, MetaCyc_281618_MONOMER, MetaCyc_507477_MONOMER, MetaCyc_521834_MONOMER, MetaCyc_282876_MONOMER, MetaCyc_287024_MONOMER, CARNS1, CNDP2, CNDP1, MetaCyc_282639_MONOMER, MetaCyc_327692_MONOMER, MetaCyc_281615_MONOMER

Subsystem: Arginine and proline metabolism